# Sulfur cycle - Salmonella enterica subsp. enterica serovar Heidelberg B182
KEGG pathway shb01320
Organism: Salmonella enterica subsp. enterica serovar Heidelberg B182 (Prokaryotes > Bacteria > Enterobacteria > Salmonella)
Projected from a reference pathway through KEGG orthologs, so not all of it need apply to this organism.
Class: Pathway map

Assimilatory sulfate reduction, sulfate => H2S (module M00176, complete in this genome)
1. Sulfate => Adenylyl sulfate. ATP + Sulfate <=> Diphosphate + Adenylyl sulfate (R00529, EC 2.7.7.4). Catalysed by sulfate adenylyltransferase subunit 1: SU5_03415; sulfate adenylyltransferase subunit 2: SU5_03416.
2. Adenylyl sulfate => 3'-Phosphoadenylyl sulfate. ATP + Adenylyl sulfate <=> ADP + 3'-Phosphoadenylyl sulfate (R00509, EC 2.7.1.25). Catalysed by adenylylsulfate kinase: SU5_03414.
3. 3'-Phosphoadenylyl sulfate => Sulfite. Thioredoxin + 3'-Phosphoadenylyl sulfate <=> Thioredoxin disulfide + Sulfite + Adenosine 3',5'-bisphosphate (R02021, EC 1.8.4.8). Catalysed by phosphoadenosine phosphosulfate reductase: SU5_03427.
4. Sulfite => Hydrogen sulfide. Hydrogen sulfide + 3 NADP+ + 3 H2O <=> Sulfite + 3 NADPH + 3 H+ (R00858, EC 1.8.1.2). Catalysed by sulfite reductase (NADPH) flavoprotein alpha-component: SU5_03429; sulfite reductase (NADPH) hemoprotein beta-component: SU5_03428.

Further reactions
- Hydrogen sulfide => L-Cysteine. O-Acetyl-L-serine + Hydrogen sulfide <=> L-Cysteine + Acetate (R00897, EC 2.5.1.47). Catalysed by cysteine synthase: SU5_01150, SU5_03033.
- Links Tetrathionate and Thiosulfate. Tetrathionate + 2 e- <=> 2 Thiosulfate (R10150). Catalysed by tetrathionate reductase subunit A: SU5_02000; tetrathionate reductase subunit B: SU5_02002; tetrathionate reductase subunit C: SU5_02001.

Modules complete in this genome
- Cysteine biosynthesis, serine => cysteine (M00021)
- Assimilatory sulfate reduction, sulfate => H2S (M00176)
